Keratan sulfate degradation in Homo sapiens
Subsystem of blankName (saracardoso/Metabolic_Models), a genome-scale metabolic model of Homo sapiens. It holds 76 reactions and 13 genes.

1. MAR07373, EC 3.2.1.51
   H2O + keratan sulfate I -> 6-deoxy-L-galactose + keratan sulfate I, degradation product 1  (extracellular)
   Genes: FUCA2 or FUCA1 Closed in the default model.

2. MAR07375, EC 3.2.1.51
   H2O + keratan sulfate I -> 6-deoxy-L-galactose + keratan sulfate I, degradation product 1  (lysosome)
   Genes: FUCA2 or FUCA1

3. MAR07376, EC 3.5.1.26
   H2O + keratan sulfate I, degradation product 1 -> [protein]-L-asparagine + keratan sulfate I, degradation product 2  (lysosome)
   Genes: AGA

4. MAR07377, EC 3.2.1.96
   H2O + keratan sulfate I, degradation product 2 -> keratan sulfate I, degradation product 3 + N-acetylglucosamine  (lysosome)
   Genes: ENGASE

5. MAR07378, EC 3.1.6.4, 3.2.1.18, 3.2.1.23, 3.4.16.5
   H2O + keratan sulfate I, degradation product 3 -> keratan sulfate I, degradation product 4 + N-acetylneuraminate  (lysosome)
   Genes: CTSA and GALNS and GLB1 and NEU1

6. MAR07379, EC 3.1.6.4, 3.2.1.18, 3.2.1.23, 3.4.16.5
   H2O + keratan sulfate I, degradation product 4 -> H+ + keratan sulfate I, degradation product 5 + sulfate  (lysosome)
   Genes: CTSA and GALNS and GLB1 and NEU1

7. MAR07380, EC 3.1.6.4, 3.2.1.18, 3.2.1.23, 3.4.16.5
   2 H2O + keratan sulfate I, degradation product 5 -> 2 galactose + keratan sulfate I, degradation product 6  (lysosome)
   Genes: CTSA and GALNS and GLB1 and NEU1

8. MAR07381, EC 3.1.6.14
   H2O + keratan sulfate I, degradation product 6 -> H+ + keratan sulfate I, degradation product 7 + sulfate  (lysosome)
   Genes: GNS

9. MAR07383, EC 3.2.1.52
   2 H2O + keratan sulfate I, degradation product 7 -> keratan sulfate I, degradation product 8 + 2 N-acetylglucosamine  (lysosome)
   Genes: HEXB or HEXD or HEXA

10. MAR07384, EC 3.1.6.4, 3.2.1.18, 3.2.1.23, 3.4.16.5
   H2O + keratan sulfate I, degradation product 8 -> galactose + keratan sulfate I, degradation product 9  (lysosome)
   Genes: CTSA and GALNS and GLB1 and NEU1

11. MAR07385, EC 3.1.6.14
   H2O + keratan sulfate I, degradation product 9 -> H+ + keratan sulfate I, degradation product 10 + sulfate  (lysosome)
   Genes: GNS

12. MAR07386, EC 3.2.1.52
   H2O + keratan sulfate I, degradation product 10 -> keratan sulfate I, degradation product 11 + N-acetylglucosamine  (lysosome)
   Genes: HEXB or HEXD or HEXA

13. MAR07388, EC 3.1.6.4, 3.2.1.18, 3.2.1.23, 3.4.16.5
   H2O + keratan sulfate I, degradation product 11 -> galactose + keratan sulfate I, degradation product 12  (lysosome)
   Genes: CTSA and GALNS and GLB1 and NEU1

14. MAR07389, EC 3.1.6.14
   H2O + keratan sulfate I, degradation product 12 -> H+ + keratan sulfate I, degradation product 13 + sulfate  (lysosome)
   Genes: GNS

15. MAR07390, EC 3.2.1.52
   H2O + keratan sulfate I, degradation product 13 -> keratan sulfate I, degradation product 14 + N-acetylglucosamine  (lysosome)
   Genes: HEXB or HEXD or HEXA

16. MAR07392, EC 3.1.6.4, 3.2.1.18, 3.2.1.23, 3.4.16.5
   H2O + keratan sulfate I, degradation product 14 -> galactose + keratan sulfate I, degradation product 15  (lysosome)
   Genes: CTSA and GALNS and GLB1 and NEU1

17. MAR07393, EC 3.1.6.14
   H2O + keratan sulfate I, degradation product 15 -> H+ + keratan sulfate I, degradation product 16 + sulfate  (lysosome)
   Genes: GNS

18. MAR07394, EC 3.2.1.52
   H2O + keratan sulfate I, degradation product 16 -> keratan sulfate I, degradation product 17 + N-acetylglucosamine  (lysosome)
   Genes: HEXB or HEXD or HEXA

19. MAR07396, EC 3.1.6.4, 3.2.1.18, 3.2.1.23, 3.4.16.5
   H2O + keratan sulfate I, degradation product 17 -> galactose + keratan sulfate I, degradation product 18  (lysosome)
   Genes: CTSA and GALNS and GLB1 and NEU1

20. MAR07397, EC 3.1.6.14
   H2O + keratan sulfate I, degradation product 18 -> H+ + keratan sulfate I, degradation product 19 + sulfate  (lysosome)
   Genes: GNS

21. MAR07399, EC 3.2.1.52
   H2O + keratan sulfate I, degradation product 19 -> keratan sulfate I, degradation product 20 + N-acetylglucosamine  (lysosome)
   Genes: HEXB or HEXD or HEXA

22. MAR07400, EC 3.1.6.4, 3.2.1.18, 3.2.1.23, 3.4.16.5
   H2O + keratan sulfate I, degradation product 20 -> galactose + keratan sulfate I, degradation product 21  (lysosome)
   Genes: CTSA and GALNS and GLB1 and NEU1

23. MAR07401, EC 3.1.6.14
   H2O + keratan sulfate I, degradation product 21 -> H+ + keratan sulfate I, degradation product 22 + sulfate  (lysosome)
   Genes: GNS

24. MAR07402, EC 3.2.1.52
   H2O + keratan sulfate I, degradation product 22 -> keratan sulfate I, degradation product 23 + N-acetylglucosamine  (lysosome)
   Genes: HEXB or HEXD or HEXA

25. MAR07404, EC 3.1.6.4, 3.2.1.18, 3.2.1.23, 3.4.16.5
   H2O + keratan sulfate I, degradation product 23 -> galactose + keratan sulfate I, degradation product 24  (lysosome)
   Genes: CTSA and GALNS and GLB1 and NEU1

26. MAR07405, EC 3.1.6.14
   H2O + keratan sulfate I, degradation product 24 -> H+ + keratan sulfate I, degradation product 25 + sulfate  (lysosome)
   Genes: GNS

27. MAR07406, EC 3.2.1.52
   H2O + keratan sulfate I, degradation product 25 -> keratan sulfate I, degradation product 26 + N-acetylglucosamine  (lysosome)
   Genes: HEXB or HEXD or HEXA

28. MAR07408, EC 3.1.6.4, 3.2.1.18, 3.2.1.23, 3.4.16.5
   H2O + keratan sulfate I, degradation product 26 -> galactose + keratan sulfate I, degradation product 27  (lysosome)
   Genes: CTSA and GALNS and GLB1 and NEU1

29. MAR07409, EC 3.1.6.14
   H2O + keratan sulfate I, degradation product 27 -> H+ + keratan sulfate I, degradation product 28 + sulfate  (lysosome)
   Genes: GNS

30. MAR07410, EC 3.2.1.52
   H2O + keratan sulfate I, degradation product 28 -> keratan sulfate I, degradation product 29 + N-acetylglucosamine  (lysosome)
   Genes: HEXB or HEXD or HEXA

31. MAR07412, EC 3.1.6.4, 3.2.1.18, 3.2.1.23, 3.4.16.5
   H2O + keratan sulfate I, degradation product 29 -> galactose + keratan sulfate I, degradation product 30  (lysosome)
   Genes: CTSA and GALNS and GLB1 and NEU1

32. MAR07413, EC 3.1.6.14
   H2O + keratan sulfate I, degradation product 30 -> H+ + keratan sulfate I, degradation product 31 + sulfate  (lysosome)
   Genes: GNS

33. MAR07414, EC 3.2.1.52
   H2O + keratan sulfate I, degradation product 31 -> keratan sulfate I, degradation product 32 + N-acetylglucosamine  (lysosome)
   Genes: HEXB or HEXD or HEXA

34. MAR07416, EC 3.1.6.4, 3.2.1.18, 3.2.1.23, 3.4.16.5
   H2O + keratan sulfate I, degradation product 32 -> galactose + keratan sulfate I, degradation product 33  (lysosome)
   Genes: CTSA and GALNS and GLB1 and NEU1

35. MAR07417, EC 3.1.6.14
   H2O + keratan sulfate I, degradation product 33 -> H+ + keratan sulfate I, degradation product 34 + sulfate  (lysosome)
   Genes: GNS

36. MAR07419, EC 3.2.1.52
   H2O + keratan sulfate I, degradation product 34 -> keratan sulfate I, degradation product 35 + N-acetylglucosamine  (lysosome)
   Genes: HEXB or HEXD or HEXA

37. MAR07420, EC 3.1.6.4, 3.2.1.18, 3.2.1.23, 3.4.16.5
   H2O + keratan sulfate I, degradation product 35 -> galactose + keratan sulfate I, degradation product 36  (lysosome)
   Genes: CTSA and GALNS and GLB1 and NEU1

38. MAR07421, EC 3.1.6.14
   H2O + keratan sulfate I, degradation product 36 -> H+ + keratan sulfate I, degradation product 37 + sulfate  (lysosome)
   Genes: GNS

39. MAR07422, EC 3.2.1.52
   H2O + keratan sulfate I, degradation product 37 -> keratan sulfate I, degradation product 38 + N-acetylglucosamine  (lysosome)
   Genes: HEXB or HEXD or HEXA

40. MAR07424, EC 3.1.6.4, 3.2.1.18, 3.2.1.23, 3.4.16.5
   H2O + keratan sulfate I, degradation product 38 -> galactose + keratan sulfate I, degradation product 39  (lysosome)
   Genes: CTSA and GALNS and GLB1 and NEU1

41. MAR07425, EC 3.2.1.52
   H2O + keratan sulfate I, degradation product 39 -> keratan sulfate I, degradation product 40 + N-acetylglucosamine  (lysosome)
   Genes: HEXB or HEXD or HEXA

42. MAR07426, EC 3.1.6.4, 3.2.1.18, 3.2.1.23, 3.4.16.5
   H2O + keratan sulfate I, degradation product 40 -> galactose + keratan sulfate I, degradation product 41  (lysosome)
   Genes: CTSA and GALNS and GLB1 and NEU1

43. MAR07427, EC 3.2.1.52
   H2O + keratan sulfate I, degradation product 41 -> (alpha-D-mannosyl)2-beta-D-mannosyl-N-acetylglucosamine + N-acetylglucosamine  (lysosome)
   Genes: HEXB or HEXD or HEXA

44. MAR07423, EC 3.2.1.52
   2 H2O + keratan sulfate I, degradation product 36 -> H+ + keratan sulfate I, degradation product 38 + N-acetylglucosamine + sulfate  (lysosome)
   Genes: HEXB or HEXD or HEXA

45. MAR07418, EC 3.2.1.52
   2 H2O + keratan sulfate I, degradation product 33 -> H+ + keratan sulfate I, degradation product 35 + N-acetylglucosamine + sulfate  (lysosome)
   Genes: HEXB or HEXD or HEXA

46. MAR07415, EC 3.2.1.52
   2 H2O + keratan sulfate I, degradation product 30 -> H+ + keratan sulfate I, degradation product 32 + N-acetylglucosamine + sulfate  (lysosome)
   Genes: HEXB or HEXD or HEXA

47. MAR07411, EC 3.2.1.52
   2 H2O + keratan sulfate I, degradation product 27 -> H+ + keratan sulfate I, degradation product 29 + N-acetylglucosamine + sulfate  (lysosome)
   Genes: HEXB or HEXD or HEXA

48. MAR07407, EC 3.2.1.52
   2 H2O + keratan sulfate I, degradation product 24 -> H+ + keratan sulfate I, degradation product 26 + N-acetylglucosamine + sulfate  (lysosome)
   Genes: HEXB or HEXD or HEXA

49. MAR07403, EC 3.2.1.52
   2 H2O + keratan sulfate I, degradation product 21 -> H+ + keratan sulfate I, degradation product 23 + N-acetylglucosamine + sulfate  (lysosome)
   Genes: HEXB or HEXD or HEXA

50. MAR07398, EC 3.2.1.52
   2 H2O + keratan sulfate I, degradation product 18 -> H+ + keratan sulfate I, degradation product 20 + N-acetylglucosamine + sulfate  (lysosome)
   Genes: HEXB or HEXD or HEXA

51. MAR07395, EC 3.2.1.52
   2 H2O + keratan sulfate I, degradation product 15 -> H+ + keratan sulfate I, degradation product 17 + N-acetylglucosamine + sulfate  (lysosome)
   Genes: HEXB or HEXD or HEXA

52. MAR07391, EC 3.2.1.52
   2 H2O + keratan sulfate I, degradation product 12 -> H+ + keratan sulfate I, degradation product 14 + N-acetylglucosamine + sulfate  (lysosome)
   Genes: HEXB or HEXD or HEXA

53. MAR07387, EC 3.2.1.52
   2 H2O + keratan sulfate I, degradation product 9 -> H+ + keratan sulfate I, degradation product 11 + N-acetylglucosamine + sulfate  (lysosome)
   Genes: HEXB or HEXD or HEXA

54. MAR07382, EC 3.2.1.52
   3 H2O + keratan sulfate I, degradation product 6 -> H+ + keratan sulfate I, degradation product 8 + 2 N-acetylglucosamine + sulfate  (lysosome)
   Genes: HEXB or HEXD or HEXA

55. MAR07455, EC 3.1.6.4, 3.2.1.18, 3.2.1.23, 3.4.16.5
   H2O + keratan sulfate II (core 2-linked) -> keratan sulfate II (core 2-linked), degradation product 1 + N-acetylneuraminate  (lysosome)
   Genes: CTSA and GALNS and GLB1 and NEU1

56. MAR07456, EC 3.1.6.4, 3.2.1.18, 3.2.1.23, 3.4.16.5
   H2O + keratan sulfate II (core 2-linked), degradation product 1 -> H+ + keratan sulfate II (core 2-linked), degradation product 2 + sulfate  (lysosome)
   Genes: CTSA and GALNS and GLB1 and NEU1

57. MAR07457, EC 3.1.6.4, 3.2.1.18, 3.2.1.23, 3.4.16.5
   2 H2O + keratan sulfate II (core 2-linked), degradation product 2 -> 2 galactose + keratan sulfate II (core 2-linked), degradation product 3  (lysosome)
   Genes: CTSA and GALNS and GLB1 and NEU1

58. MAR07458, EC 3.1.6.14
   H2O + keratan sulfate II (core 2-linked), degradation product 3 -> H+ + keratan sulfate II (core 2-linked), degradation product 4 + sulfate  (lysosome)
   Genes: GNS

59. MAR07460, EC 3.2.1.52
   H2O + keratan sulfate II (core 2-linked), degradation product 4 -> keratan sulfate II (core 2-linked), degradation product 5 + N-acetylglucosamine  (lysosome)
   Genes: HEXB or HEXD or HEXA

60. MAR07461, EC 3.1.6.4, 3.2.1.18, 3.2.1.23, 3.4.16.5
   H2O + keratan sulfate II (core 2-linked), degradation product 5 -> galactose + keratan sulfate II (core 2-linked), degradation product 6  (lysosome)
   Genes: CTSA and GALNS and GLB1 and NEU1

61. MAR07462, EC 3.2.1.52
   2 H2O + keratan sulfate II (core 2-linked), degradation product 6 -> H+ + keratan sulfate II (core 2-linked), degradation product 8 + N-acetylglucosamine + sulfate  (lysosome)
   Genes: HEXB or HEXD or HEXA

62. MAR07465, EC 3.1.6.4, 3.2.1.18, 3.2.1.23, 3.4.16.5
   H2O + keratan sulfate II (core 2-linked), degradation product 8 -> galactose + keratan sulfate II (core 2-linked), degradation product 9  (lysosome)
   Genes: CTSA and GALNS and GLB1 and NEU1

63. MAR07466, EC 3.2.1.52
   H2O + keratan sulfate II (core 2-linked), degradation product 9 -> F1alpha + N-acetylglucosamine  (lysosome)
   Genes: HEXB or HEXD or HEXA

64. MAR07467, EC 3.1.6.4, 3.2.1.18, 3.2.1.23, 3.4.16.5
   F1alpha + H2O -> core 6 + galactose  (lysosome)
   Genes: CTSA and GALNS and GLB1 and NEU1

65. MAR07468
   core 6 + H2O -> N-acetylglucosamine + Tn-antigen  (lysosome)

66. MAR07469, EC 3.2.1.49
   H+ + Tn-antigen + UDP -> [protein]-L-serine + UDP-N-acetyl-D-galactosamine  (lysosome)
   Genes: NAGA Closed in the default model.

67. N-Acetylgalactosaminidase, Alpha- (MAR01524), EC 3.2.1.49
   H+ + Tn-antigen + UDP -> UDP-N-acetyl-D-galactosamine + Protein-Linked Serine Or Threonine Residue (O-Glycosylation Site)  (lysosome)
   Genes: NAGA
   Evidence: PMID 2174888, 2551294

68. MAR07463, EC 3.1.6.14
   H2O + keratan sulfate II (core 2-linked), degradation product 6 -> H+ + keratan sulfate II (core 2-linked), degradation product 7 + sulfate  (lysosome)
   Genes: GNS

69. MAR07464, EC 3.2.1.52
   H2O + keratan sulfate II (core 2-linked), degradation product 7 -> keratan sulfate II (core 2-linked), degradation product 8 + N-acetylglucosamine  (lysosome)
   Genes: HEXB or HEXD or HEXA

70. MAR07459, EC 3.2.1.52
   2 H2O + keratan sulfate II (core 2-linked), degradation product 3 -> H+ + keratan sulfate II (core 2-linked), degradation product 5 + N-acetylglucosamine + sulfate  (lysosome)
   Genes: HEXB or HEXD or HEXA

71. MAR07484, EC 3.1.6.4, 3.2.1.18, 3.2.1.23, 3.4.16.5
   H2O + keratan sulfate II (core 4-linked) -> keratan sulfate II (core 4-linked), degradation product 1 + N-acetylneuraminate  (lysosome)
   Genes: CTSA and GALNS and GLB1 and NEU1

72. MAR07485, EC 3.1.6.4, 3.2.1.18, 3.2.1.23, 3.4.16.5
   H2O + keratan sulfate II (core 4-linked), degradation product 1 -> H+ + keratan sulfate II (core 4-linked), degradation product 2 + sulfate  (lysosome)
   Genes: CTSA and GALNS and GLB1 and NEU1

73. MAR07486, EC 3.1.6.4, 3.2.1.18, 3.2.1.23, 3.4.16.5
   2 H2O + keratan sulfate II (core 4-linked), degradation product 2 -> 2 galactose + keratan sulfate II (core 4-linked), degradation product 3  (lysosome)
   Genes: CTSA and GALNS and GLB1 and NEU1

74. MAR07487, EC 3.1.6.14
   H2O + keratan sulfate II (core 4-linked), degradation product 3 -> H+ + keratan sulfate II (core 4-linked), degradation product 4 + sulfate  (lysosome)
   Genes: GNS

75. MAR07489, EC 3.2.1.52
   2 H2O + keratan sulfate II (core 4-linked), degradation product 4 -> keratan sulfate II (core 2-linked), degradation product 5 + 2 N-acetylglucosamine  (lysosome)
   Genes: HEXB or HEXD or HEXA

76. MAR07488, EC 3.2.1.52
   3 H2O + keratan sulfate II (core 4-linked), degradation product 3 -> H+ + keratan sulfate II (core 2-linked), degradation product 5 + 2 N-acetylglucosamine + sulfate  (lysosome)
   Genes: HEXB or HEXD or HEXA

Genes: FUCA2, FUCA1, AGA, ENGASE, CTSA, GALNS, GLB1, NEU1, GNS, HEXB, HEXD, HEXA, NAGA